AGORA2 Staphylococcus aureus subsp aureus ED133: Arginine and proline metabolism
Organism: Staphylococcus aureus subsp aureus ED133
25 reactions and 26 genes.

1. 5-deoxyadenosine nuclosidase
   5-Deoxyadenosine + H2O -> 5-deoxyribose + Adenine  (cytosol)

2. acetylornithine transaminase, EC 2.6.1.11
   N(2)-acetyl-L-ornithine + 2-Oxoglutarate <-> 2-acetamido-5-oxopentanoate + L-glutamate  (cytosol)
   Genes: 685039.3.137_7.peg
   MetaNetX MNXR30610

3. ornithine transacetylase, EC 2.3.1.35
   N(2)-acetyl-L-ornithine + L-glutamate <-> N-acetyl-L-glutamate(2-) + Ornithine  (cytosol)
   Genes: 685039.3.2096_17.peg
   MetaNetX MNXR32051

4. acetylglutamate kinase, EC 2.7.2.8
   N-acetyl-L-glutamate(2-) + ATP -> N-acetyl-L-gamma-glutamyl phosphate(3-) + ADP  (cytosol)
   Genes: 685039.3.136_19_1.peg
   MetaNetX MNXR382

5. ornithine cyclodeaminase, EC 4.3.1.12
   Ornithine -> Ammonium + L-proline  (cytosol)
   Genes: 685039.3.70.peg
   MetaNetX MNXR83536

6. L-ProlineNADP+ 5-oxidoreductase, EC 1.5.1.2
   NADP+ + L-proline <-> 1-Pyrroline-5-carboxylate + 2 H+ + NADPH  (cytosol)
   Genes: SAOV_RS07860
   MetaNetX MNXR7299

7. L-ProlineNAD+ 5-Oxidoreductase, EC 1.5.1.2, 1.5.99.8
   NAD+ + L-proline -> 1-Pyrroline-5-carboxylate + 2 H+ + NADH  (cytosol)
   Genes: SAOV_RS07860
   Rhea 14108; KEGG R01248; MetaNetX MNXR102303

8. Proline Dehydrogenase, EC 1.5.-.-, 1.5.99.8
   FAD + L-proline -> 1-Pyrroline-5-carboxylate + FADH2 + H+  (cytosol)
   Genes: SAOV_RS09180
   KEGG R10507; MetaNetX MNXR103187

9. ornithine transaminase, EC 2.6.1.13
   2-Oxoglutarate + Ornithine -> L-Glutamate 5-semialdehyde + L-glutamate  (cytosol)
   Genes: SAOV_RS00665
   MetaNetX MNXR32050

10. Adenosylmethionine Decarboxylase, EC 4.1.1.50
   S-Adenosyl-L-methionine + H+ -> S-Adenosylmethioninamine + CO2  (cytosol)
   Rhea 15984; KEGG R00178; MetaNetX MNXR95455

11. allophanate hydrolase, EC 3.5.1.54
   Allophanate + H2O + 3 H+ -> 2 CO2 + 2 Ammonium  (cytosol)
   Genes: (SAOV_RS03865 or SAOV_RS08385) and (SAOV_RS03860 or SAOV_RS08390)
   MetaNetX MNXR81667

12. amidase, EC 3.5.1.4
   4-Guanidinobutanamide + H2O -> 4-Guanidinobutanoate + Ammonium  (cytosol)
   Genes: SAOV_RS10880
   MetaNetX MNXR81677

13. amidase, EC 3.5.1.4
   H2O + 2-Phenylacetamide -> Ammonium + phenylacetate  (cytosol)
   Genes: SAOV_RS10880
   MetaNetX MNXR81678

14. amidase, EC 3.5.1.4
   Acetamide + H2O -> Acetate + Ammonium  (cytosol)
   Genes: SAOV_RS10880
   MetaNetX MNXR81680

15. amidase, EC 3.5.1.4
   Acrylamide + H2O -> acrylate + Ammonium  (cytosol)
   Genes: SAOV_RS10880
   MetaNetX MNXR81681

16. Arginine deiminase, EC 3.5.3.6
   L-arginine + H2O -> L-citrulline + Ammonium  (cytosol)
   Genes: SAOV_RS14140
   MetaNetX MNXR81722

17. arginine decarboxylase, EC 4.1.1.19
   L-arginine + H+ -> agmatinium(2+) + CO2  (cytosol)
   Genes: SAOV_RS02580
   MetaNetX MNXR778

18. agmatinase, EC 3.5.3.11
   agmatinium(2+) + H2O -> Putrescine + Urea  (cytosol)
   MetaNetX MNXR558

19. urease, EC 3.5.1.5
   H2O + 2 H+ + Urea -> CO2 + 2 Ammonium  (cytosol)
   Genes: (SAOV_RS12265 and SAOV_RS12260 and SAOV_RS12270) or (SAOV_RS12290 and SAOV_RS12285 and SAOV_RS12280 and SAOV_RS12275)
   MetaNetX MNXR84402

20. Carbamate kinase, EC 2.7.2.2
   ATP + CO2 + Ammonium <-> ADP + Carbamoyl phosphate + 2 H+  (cytosol)
   Genes: SAOV_RS06055 or SAOV_RS14125
   MetaNetX MNXR81878

21. L-Erythro-4-Hydroxyglutamate:2-Oxoglutarate Aminotransferase, EC 2.6.1.1
   2-Oxoglutarate + erythro-4-hydroxy-L-glutamate(1-) -> 4-hydroxy-2-oxoglutarate(2-) + L-glutamate  (cytosol)
   Genes: SAOV_RS10705
   MetaNetX MNXR33771

22. methylthioadenosine nucleosidase, EC 3.2.2.16
   5-Methylthioadenosine + H2O -> 5-Methylthio-D-ribose + Adenine  (cytosol)
   Genes: SAOV_RS08340 and SAOV_RS08340
   MetaNetX MNXR3638

23. Nitric Oxide Synthase (Intermediate Forming), EC 1.14.13.39
   L-arginine + H+ + NADPH + O2 -> H2O + NADP+ + N-(omega)-Hydroxyarginine  (cytosol)
   Genes: SAOV_RS10585
   MetaNetX MNXR102006

24. N-(omega)-Hydroxyarginine,NADPH:oxygen oxidoreductase (nitric-oxide-forming), EC 1.14.13.165
   NADPH + 2 N-(omega)-Hydroxyarginine + 2 O2 -> 2 L-citrulline + 2 H2O + H+ + NADP+ + 2 Nitric oxide  (cytosol)
   Genes: SAOV_RS10585
   MetaNetX MNXR79457

25. Proline dehydrogenase (trans-4-Hydroxy-L-proline), EC 1.5.99.8
   trans-4-hydroxy-L-proline + FAD <-> L-1-Pyrroline-3-hydroxy-5-carboxylate + FADH2 + H+  (cytosol)
   Genes: SAOV_RS09180
   MetaNetX MNXR85051